One subsystem of iPfu, Genome-scale metabolic model of Pyrococcus furiosus Strain DSM 3638 (zhanglab/GEM-iPfu), a genome-scale metabolic model of an organism or community that the file does not name: 3 reactions and 3 genes.

- ATP + L-Aspartic acid (Asp-L) + tRNA(Asn) ⇌ Diphosphate + AMP + aspartate-tRNA(asn) in the cytosol. L-Aspartate:tRNAAsp ligase (AMP-forming) (EC 6.1.1.23), encoded by PF0869.
- ATP + (R)-1-Aminopropan-2-ol + adenosyl-cobyric acid → H2O + ADP + Adenosyl cobinamide phosphate in the cytosol. adenosylcobyric acid:(R)-1-aminopropan-2-ol ligase (ADP-forming) (EC 6.3.1.10), encoded by PF0296.
- O2 + 2 coenzyme ferredoxin 420-2 (reduced) ⇌ 2 H2O + 2 coenzyme ferredoxin 420-2 (oxidized) in the cytosol. reduced coenzyme F420:oxygen oxidoreductase (EC 1.5.3.22), encoded by PF0751.

Subsystem: "Other"